Atrazine degradation in Acinetobacter radioresistens SH164
Subsystem of AGORA2 Acinetobacter radioresistens SH164, a genome-scale metabolic model of Acinetobacter radioresistens SH164, version 2.01. It holds 4 reactions and 6 genes.

- Biuret + Water ⇌ Allophanate + Ammonium in the cytosol. biuret amidohydrolase, encoded by HMPREF0018_RS08520 or HMPREF0018_RS14095 or def or WP_005019824.1.
- Biuret + Water + proton ⇌ Carbon dioxide + Ammonium + Urea in the cytosol. Biuret amidohydrolase, encoded by def or WP_005019824.1 or HMPREF0018_RS14095 or HMPREF0018_RS08520.
- Water + proton + Hydroxyatrazine ⇌ Ethylamine + N-Isopropylammelide in the cytosol. 4-(Ethylamino)-2-hydroxy-6-(isopropylamino)-1,3,5-triazine ethylaminohydrolase, encoded by HMPREF0018_RS05310 or WP_005018708.1.
- 2-Chloro-4-hydroxy-6-amino-1,3,5-triazine + Water ⇌ Hydrochloric Acid + Ammelide in the cytosol. 4-(Ethylamino)-2-hydroxy-6-(isopropylamino)-1,3,5-triazine ethylaminohydrolase, encoded by WP_005018708.1 or HMPREF0018_RS05310.

Genes: HMPREF0018_RS08520, HMPREF0018_RS14095, def, WP_005019824.1, HMPREF0018_RS05310, WP_005018708.1